A KEGG organism pathway
Organism: Methylocystis parvus (Prokaryotes > Bacteria > Alphaproteobacteria > Methylocystis)
The steps and any description are KEGG's general ones. This genome's genes are matched to them by orthology.
Only part of this genome's gene assignments is listed here. (part 7 of 7)

Further reactions
* Reduced FMN <=> FMN. Reduced FMN + NADP+ <=> FMN + NADPH + H+ (R05706, EC 1.5.1.38). Catalysed by FMN reductase: F7D14_08945.
* Reduced FMN <=> Dimethylbenzimidazole. Reduced FMN + Oxygen <=> Dimethylbenzimidazole + D-Erythrose 4-phosphate + H2O (R09083, EC 1.13.11.79). Catalysed by 5,6-dimethylbenzimidazole synthase: bluB (F7D14_03000).
* 5,6,7,8-Tetrahydromethanopterin + Formaldehyde <=> 5,10-Methylenetetrahydromethanopterin. 5,6,7,8-Tetrahydromethanopterin + Formaldehyde <=> 5,10-Methylenetetrahydromethanopterin + H2O (R08058, EC 4.2.1.147). Catalysed by 5,6,7,8-tetrahydromethanopterin hydro-lyase: fae (F7D14_05065), fae (F7D14_05070), fae (F7D14_07930), fae (F7D14_11835), fae (F7D14_12840).
* Molybdoenzyme molybdenum cofactor <=> Guanylyl molybdenum cofactor. Molybdoenzyme molybdenum cofactor + GTP <=> Guanylyl molybdenum cofactor + Diphosphate (R11581, EC 2.7.7.77). Catalysed by molybdenum cofactor guanylyltransferase: mobA (F7D14_16275).
* Molybdoenzyme molybdenum cofactor <=> Cytidylyl molybdenum cofactor. Molybdoenzyme molybdenum cofactor + CTP <=> Cytidylyl molybdenum cofactor + Diphosphate (R11582, EC 2.7.7.76). Catalysed by molybdenum cofactor cytidylyltransferase: F7D14_01895.
* Dopamine <=> 3,4-Dihydroxyphenylacetaldehyde. Dopamine + H2O + Oxygen <=> 3,4-Dihydroxyphenylacetaldehyde + Ammonia + Hydrogen peroxide (R04300, EC 1.4.3.4). Catalysed by monoamine oxidase: F7D14_07660.
* 3-Methoxytyramine <=> 3-Methoxy-4-hydroxyphenylacetaldehyde. 3-Methoxytyramine + H2O + Oxygen <=> 3-Methoxy-4-hydroxyphenylacetaldehyde + Hydrogen peroxide + Ammonia (R04890, EC 1.4.3.4). Catalysed by monoamine oxidase: F7D14_07660.
* 5-Oxoproline <=> L-Glutamate. ATP + 5-Oxoproline + 2 H2O <=> ADP + Orthophosphate + L-Glutamate (R00251, EC 3.5.2.9). Catalysed by 5-oxoprolinase (ATP-hydrolysing) subunit A: F7D14_03535; 5-oxoprolinase (ATP-hydrolysing) subunit C: F7D14_03545.
* Propanoate <=> Propanoyl-CoA. ATP + Propanoate + CoA <=> AMP + Diphosphate + Propanoyl-CoA (R00925, EC 6.2.1.1). Catalysed by acetyl-CoA synthetase: acs.
* Propanoate <=> Propanoyl-CoA. Acetyl-CoA + Propanoate <=> Acetate + Propanoyl-CoA (R00928, EC 2.8.3.1). Catalysed by propionate CoA-transferase: F7D14_06485.
* Propanoate <=> Propanoyl phosphate. ATP + Propanoate <=> ADP + Propanoyl phosphate (R01353, EC 2.7.2.1). Catalysed by acetate kinase: F7D14_03905, F7D14_08825, F7D14_09860.
* D-Tagatose 6-phosphate <=> D-Tagatose 1,6-bisphosphate. D-Tagatose 6-phosphate + ATP <=> D-Tagatose 1,6-bisphosphate + ADP (R03236, EC 2.7.1.11). Catalysed by ATP-dependent phosphofructokinase / diphosphate-dependent phosphofructokinase: F7D14_02680.
* myo-Inositol 4-phosphate <=> myo-Inositol. myo-Inositol 4-phosphate + H2O <=> myo-Inositol + Orthophosphate (R01186, EC 3.1.3.25). Catalysed by myo-inositol-1(or 4)-monophosphatase: F7D14_12590, F7D14_16520.
* L-Noradrenaline <=> 3,4-Dihydroxymandelaldehyde. L-Noradrenaline + H2O + Oxygen <=> 3,4-Dihydroxymandelaldehyde + Ammonia + Hydrogen peroxide (R02532, EC 1.4.3.4). Catalysed by monoamine oxidase: F7D14_07660.
* 3,4-Dihydroxymandelaldehyde <=> L-Adrenaline. L-Adrenaline + H2O + Oxygen <=> 3,4-Dihydroxymandelaldehyde + Methylamine + Hydrogen peroxide (R02919, EC 1.4.3.4). Catalysed by monoamine oxidase: F7D14_07660.
* L-Metanephrine <=> 3-Methoxy-4-hydroxyphenylglycolaldehyde. L-Metanephrine + H2O + Oxygen <=> 3-Methoxy-4-hydroxyphenylglycolaldehyde + Hydrogen peroxide + Methylamine (R04894, EC 1.4.3.4). Catalysed by monoamine oxidase: F7D14_07660.
* 3,4-Dihydroxymandelaldehyde <=> 3,4-Dihydroxyphenylethyleneglycol. 3,4-Dihydroxyphenylethyleneglycol + NAD+ <=> 3,4-Dihydroxymandelaldehyde + NADH + H+ (R04880, EC 1.1.1.1). Catalysed by alcohol dehydrogenase, propanol-preferring: F7D14_02650.
* L-Normetanephrine <=> 3-Methoxy-4-hydroxyphenylglycolaldehyde. L-Normetanephrine + H2O + Oxygen <=> 3-Methoxy-4-hydroxyphenylglycolaldehyde + Ammonia + Hydrogen peroxide (R04893, EC 1.4.3.4). Catalysed by monoamine oxidase: F7D14_07660.
* Creatinine <=> Creatine. Creatinine + H2O <=> Creatine (R01884, EC 3.5.2.10). Catalysed by creatinine amidohydrolase: F7D14_10965.
* L-Glutamate 5-semialdehyde <=> L-Glutamate. L-Glutamate 5-semialdehyde + NAD+ + H2O <=> L-Glutamate + NADH + H+ (R00245, EC 1.2.1.88). Catalysed by RHH-type transcriptional regulator, proline utilization regulon repressor / proline dehydrogenase / delta 1-pyrroline-5-carboxylate dehydrogenase: putA.
* 3'-Phosphoadenylyl sulfate <=> Adenylyl sulfate. 3'-Phosphoadenylyl sulfate + H2O <=> Adenylyl sulfate + Orthophosphate (R00508, EC 3.1.3.7). Catalysed by 3'(2'), 5'-bisphosphate nucleotidase: F7D14_12175.
* UDP-L-arabinose <=> UDP-L-arabinofuranose (R09009, EC 5.4.99.9). Catalysed by UDP-galactopyranose mutase: F7D14_15935.
* sn-Glycerol 3-phosphate <=> Glycerone phosphate. sn-Glycerol 3-phosphate + NAD+ <=> Glycerone phosphate + NADH + H+ (R00842, EC 1.1.1.94). Catalysed by glycerol-3-phosphate dehydrogenase (NAD(P)+): F7D14_16360.
* sn-Glycerol 3-phosphate <=> Glycerone phosphate. sn-Glycerol 3-phosphate + NADP+ <=> Glycerone phosphate + NADPH + H+ (R00844, EC 1.1.1.94). Catalysed by glycerol-3-phosphate dehydrogenase (NAD(P)+): F7D14_16360.
* sn-Glycerol 3-phosphate <=> Glycerol. ATP + Glycerol <=> ADP + sn-Glycerol 3-phosphate (R00847, EC 2.7.1.30). Catalysed by glycerol kinase: glpK (F7D14_06930).
* sn-Glycerol 3-phosphate <=> Glycerone phosphate. sn-Glycerol 3-phosphate + FAD <=> Glycerone phosphate + FADH2 (R00848, EC 1.1.5.3). Catalysed by glycerol-3-phosphate dehydrogenase: F7D14_18835.
* sn-Glycerol 3-phosphate <=> 1-Acyl-sn-glycerol 3-phosphate. Acyl phosphate + sn-Glycerol 3-phosphate <=> 1-Acyl-sn-glycerol 3-phosphate + Orthophosphate (R12241, EC 2.3.1.275). Catalysed by acyl phosphate:glycerol-3-phosphate acyltransferase: plsY (F7D14_16610).
* 1,2-Diacyl-sn-glycerol <=> Phosphatidate. ATP + 1,2-Diacyl-sn-glycerol <=> ADP + Phosphatidate (R02240, EC 2.7.1.107). Catalysed by diacylglycerol kinase (ATP): F7D14_05580; diacylglycerol kinase (ATP): F7D14_02140.
* CDP-diacylglycerol <=> Phosphatidylglycerophosphate. CDP-diacylglycerol + sn-Glycerol 3-phosphate <=> CMP + Phosphatidylglycerophosphate (R01801, EC 2.7.8.5). Catalysed by CDP-diacylglycerol---glycerol-3-phosphate 3-phosphatidyltransferase: pgsA (F7D14_16315).
* CDP-diacylglycerol + Phosphatidylglycerol <=> Cardiolipin. Phosphatidylglycerol + CDP-diacylglycerol <=> Cardiolipin + CMP (R02030, EC 2.7.8.41). Catalysed by cardiolipin synthase (CMP-forming): F7D14_14440.
* D-Glucose 6-phosphate <=> D-Fructose 6-phosphate (R00771, EC 5.3.1.9). Catalysed by glucose-6-phosphate isomerase: F7D14_00830.
* D-Ornithine <=> 5-Amino-2-oxopentanoic acid. D-Ornithine + 2-Oxo acid <=> 5-Amino-2-oxopentanoic acid + D-Amino acid (R02459, EC 2.6.1.21). Catalysed by D-alanine transaminase: F7D14_15000.
* Cys-Gly <=> Glycine + L-Cysteine. Cys-Gly + H2O <=> L-Cysteine + Glycine (R00899, EC 3.4.11.1, 3.4.11.2). Catalysed by leucyl aminopeptidase: F7D14_14400, F7D14_17495; aminopeptidase N: pepN (F7D14_13300).
* Glutathione <=> R-S-Glutathione. RX + Glutathione <=> Halide + R-S-Glutathione (R03522, EC 2.5.1.18). Catalysed by glutathione S-transferase: F7D14_06785, F7D14_12130, F7D14_12770, F7D14_13145, F7D14_13570, F7D14_13890, F7D14_14975, F7D14_16390.
* R-S-Cysteinylglycine <=> S-Substituted L-cysteine. R-S-Cysteinylglycine + H2O <=> S-Substituted L-cysteine + Glycine (R04951, EC 3.4.11.1, 3.4.11.2). Catalysed by leucyl aminopeptidase: F7D14_14400, F7D14_17495; aminopeptidase N: pepN.
* Glutathione disulfide <=> Glutathione. 2 Glutathione + NADP+ <=> Glutathione disulfide + NADPH + H+ (R00115, EC 1.8.1.7). Catalysed by glutathione reductase (NADPH): gor (F7D14_10320).
* Glutathione <=> 5-Oxoproline + Cys-Gly. Glutathione <=> Cys-Gly + 5-Oxoproline (R11861, EC 4.3.2.7). Catalysed by glutathione-specific gamma-glutamylcyclotransferase: F7D14_02130.
* Glutathione disulfide <=> Glutathione. Hydrogen peroxide + 2 Glutathione <=> Glutathione disulfide + 2 H2O (R00274, EC 1.11.1.9). Catalysed by glutathione peroxidase: F7D14_07590.
* Glutathione disulfide <=> Glutathione. 2 Glutathione + ROOH <=> Glutathione disulfide + H2O + ROH (R12578, EC 1.11.1.27). Catalysed by glutaredoxin/glutathione-dependent peroxiredoxin: F7D14_05460.
* L-Fuculose 1-phosphate <=> Glycerone phosphate. L-Fuculose 1-phosphate <=> Glycerone phosphate + (S)-Lactaldehyde (R02262, EC 4.1.2.17). Catalysed by L-fuculose-phosphate aldolase: F7D14_00855.
* L-Asparagine <=> L-Aspartate. L-Asparagine + H2O <=> L-Aspartate + Ammonia (R00485, EC 3.5.1.1). Catalysed by L-asparaginase / beta-aspartyl-peptidase: F7D14_01450.
* L-Asparagine <=> L-Aspartate. ATP + L-Aspartate + L-Glutamine + H2O <=> AMP + Diphosphate + L-Asparagine + L-Glutamate (R00578, EC 6.3.5.4). Catalysed by asparagine synthase (glutamine-hydrolysing): asnB (F7D14_18280).
* ITP <=> IMP. ITP + H2O <=> IMP + Diphosphate (R00720, EC 3.6.1.66). Catalysed by XTP/dITP diphosphohydrolase: rdgB; nucleoside triphosphate diphosphatase: mazG.
* ITP <=> IDP. ATP + IDP <=> ADP + ITP (R00722, EC 2.7.4.6). Catalysed by nucleoside-diphosphate kinase: F7D14_16770.
* Ethanol <=> Acetaldehyde. Ethanol + NAD+ <=> Acetaldehyde + NADH + H+ (R00754, EC 1.1.1.1). Catalysed by alcohol dehydrogenase, propanol-preferring: F7D14_02650.
* O-Acetyl-L-homoserine <=> L-Homocysteine. O-Acetyl-L-homoserine + Hydrogen sulfide <=> L-Homocysteine + Acetate (R01287, EC 2.5.1.49). Catalysed by O-acetylhomoserine (thiol)-lyase: F7D14_02305, F7D14_08120, F7D14_14080.
* Acyl-[acyl-carrier protein] <=> trans-2,3-Dehydroacyl-[acyl-carrier protein]. Acyl-[acyl-carrier protein] + NADP+ <=> trans-2,3-Dehydroacyl-[acyl-carrier protein] + NADPH + H+ (R01404, EC 1.3.1.10). Catalysed by enoyl-[acyl-carrier protein] reductase I: fabI.
* Cob(I)alamin <=> Cobamide coenzyme. ATP + Cob(I)alamin <=> Triphosphate + Cobamide coenzyme (R01492, EC 2.5.1.17). Catalysed by cob(I)alamin adenosyltransferase: F7D14_04985; cob(I)alamin adenosyltransferase: cobO.
* Deoxycytidine <=> dCMP. dCMP + H2O <=> Deoxycytidine + Orthophosphate (R01664, EC 3.1.3.5, 3.1.3.89). Catalysed by 5'/3'-nucleotidase: surE; 5'-nucleotidase: F7D14_01795.
* Butanoic acid <=> Butanoyl-CoA. Butanoyl-CoA + Acetate <=> Butanoic acid + Acetyl-CoA (R01179, EC 2.8.3.8). Catalysed by acetate CoA/acetoacetate CoA-transferase alpha subunit: F7D14_09880; acetate CoA/acetoacetate CoA-transferase beta subunit: F7D14_09885.
* Pyridoxal <=> Pyridoxine. Pyridoxine + NADP+ <=> Pyridoxal + NADPH + H+ (R01708, EC 1.1.1.65). Catalysed by pyridoxine 4-dehydrogenase: F7D14_11115.
* Pyridoxal <=> Pyridoxamine. Pyridoxamine + H2O + Oxygen <=> Pyridoxal + Ammonia + Hydrogen peroxide (R01710, EC 1.4.3.5). Catalysed by pyridoxamine 5'-phosphate oxidase: pdxH.
* Pyridoxal <=> Pyridoxine. Pyridoxine + Oxygen <=> Pyridoxal + Hydrogen peroxide (R01711, EC 1.4.3.5). Catalysed by pyridoxamine 5'-phosphate oxidase: pdxH.
* (R)-S-Lactoylglutathione <=> (R)-Lactate. (R)-S-Lactoylglutathione + H2O <=> Glutathione + (R)-Lactate (R01736, EC 3.1.2.6). Catalysed by hydroxyacylglutathione hydrolase: gloB (F7D14_03560).
* O-Acetyl-L-homoserine <=> L-Homoserine. Acetyl-CoA + L-Homoserine <=> CoA + O-Acetyl-L-homoserine (R01776, EC 2.3.1.31). Catalysed by homoserine O-acetyltransferase/O-succinyltransferase: F7D14_04835; homoserine O-succinyltransferase/O-acetyltransferase: F7D14_08125, F7D14_14085.
* O-Acetyl-L-homoserine <=> L-Homocysteine. O-Acetyl-L-homoserine + Thiosulfate + Thioredoxin + H+ <=> L-Homocysteine + Sulfite + Thioredoxin disulfide + Acetate (R02026). Catalysed by O-acetylhomoserine (thiol)-lyase: F7D14_02305, F7D14_08120, F7D14_14080.
* N-Methylhistamine <=> Methylimidazole acetaldehyde. N-Methylhistamine + H2O + Oxygen <=> Methylimidazole acetaldehyde + Ammonia + Hydrogen peroxide (R04674, EC 1.4.3.4). Catalysed by monoamine oxidase: F7D14_07660.
* Nicotinamide-beta-riboside <=> Nicotinamide. Nicotinamide-beta-riboside + Orthophosphate <=> Nicotinamide + alpha-D-Ribose 1-phosphate (R02294, EC 2.4.2.1). Catalysed by purine-nucleoside phosphorylase: F7D14_17480.
* Nicotinamide-beta-riboside <=> Nicotinamide D-ribonucleotide. Nicotinamide D-ribonucleotide + H2O <=> Nicotinamide-beta-riboside + Orthophosphate (R02323, EC 3.1.3.5). Catalysed by 5'/3'-nucleotidase: surE.
* Nicotinamide D-ribonucleotide <=> NAD+. NAD+ + H2O <=> AMP + Nicotinamide D-ribonucleotide (R00103, EC 3.6.1.9). Catalysed by nucleoside triphosphate diphosphatase: mazG.
* Nicotinamide D-ribonucleotide <=> NAD+. ATP + Nicotinamide D-ribonucleotide <=> Diphosphate + NAD+ (R00137, EC 2.7.7.1, 2.7.7.18). Catalysed by nicotinate-nucleotide adenylyltransferase: F7D14_13775; bifunctional NMN adenylyltransferase/nudix hydrolase: F7D14_16855.
* Nicotinamide D-ribonucleotide <=> Nicotinamide. Nicotinamide D-ribonucleotide + Diphosphate <=> Nicotinamide + 5-Phospho-alpha-D-ribose 1-diphosphate (R01271, EC 2.4.2.12). Catalysed by nicotinamide phosphoribosyltransferase: F7D14_16850.
* Nicotinamide D-ribonucleotide <=> Nicotinate D-ribonucleotide. Nicotinamide D-ribonucleotide + H2O <=> Nicotinate D-ribonucleotide + Ammonia (R02322, EC 3.5.1.42). Catalysed by nicotinamide-nucleotide amidase: F7D14_15670.
* Deoxyuridine <=> dUMP. dUMP + H2O <=> Deoxyuridine + Orthophosphate (R02102, EC 3.1.3.5, 3.1.3.89). Catalysed by 5'/3'-nucleotidase: surE; 5'-nucleotidase: F7D14_01795.
* Deoxyuridine <=> Uracil. Deoxyuridine + Orthophosphate <=> Uracil + 2-Deoxy-D-ribose 1-phosphate (R02484, EC 2.4.2.1). Catalysed by purine-nucleoside phosphorylase: F7D14_17480.
* (R)-S-Lactoylglutathione <=> Methylglyoxal. (R)-S-Lactoylglutathione <=> Glutathione + Methylglyoxal (R02530, EC 4.4.1.5). Catalysed by lactoylglutathione lyase: gloA (F7D14_08700), F7D14_12135, F7D14_13070.
* beta-D-Fructose 6-phosphate <=> alpha-D-Glucose 6-phosphate. alpha-D-Glucose 6-phosphate <=> beta-D-Fructose 6-phosphate (R02740, EC 5.3.1.9). Catalysed by glucose-6-phosphate isomerase: F7D14_00830.
* 3-Oxoacyl-[acyl-carrier protein] <=> (3R)-3-Hydroxyacyl-[acyl-carrier protein]. (3R)-3-Hydroxyacyl-[acyl-carrier protein] + NADP+ <=> 3-Oxoacyl-[acyl-carrier protein] + NADPH + H+ (R02767, EC 1.1.1.100). Catalysed by 3-oxoacyl-[acyl-carrier protein] reductase: fabG, F7D14_08140, F7D14_14135.
* (3R)-3-Hydroxyacyl-[acyl-carrier protein] <=> trans-2,3-Dehydroacyl-[acyl-carrier protein]. (3R)-3-Hydroxyacyl-[acyl-carrier protein] <=> trans-2,3-Dehydroacyl-[acyl-carrier protein] + H2O (R10208, EC 4.2.1.59). Catalysed by 3-hydroxyacyl-[acyl-carrier protein] dehydratase / trans-2-decenoyl-[acyl-carrier protein] isomerase: fabA; 3-hydroxyacyl-[acyl-carrier-protein] dehydratase: fabZ.
* UDP-N-acetylmuramoyl-L-alanine <=> UDP-N-acetylmuramoyl-L-alanyl-D-glutamate. ATP + UDP-N-acetylmuramoyl-L-alanine + D-Glutamate <=> ADP + Orthophosphate + UDP-N-acetylmuramoyl-L-alanyl-D-glutamate (R02783, EC 6.3.2.9). Catalysed by UDP-N-acetylmuramoylalanine--D-glutamate ligase: F7D14_12980.
* UDP-N-acetylmuramoyl-L-alanyl-gamma-D-glutamyl-L-lysine <=> UDPMurNAc(oyl-L-Ala-D-gamma-Glu-L-Lys-D-Ala-D-Ala). ATP + UDP-N-acetylmuramoyl-L-alanyl-gamma-D-glutamyl-L-lysine + D-Alanyl-D-alanine <=> ADP + Orthophosphate + UDPMurNAc(oyl-L-Ala-D-gamma-Glu-L-Lys-D-Ala-D-Ala) (R04573, EC 6.3.2.10). Catalysed by UDP-N-acetylmuramoyl-tripeptide--D-alanyl-D-alanine ligase: F7D14_12970.
* UDPMurNAc(oyl-L-Ala-D-gamma-Glu-L-Lys-D-Ala-D-Ala) <=> MurAc(oyl-L-Ala-D-gamma-Glu-L-Lys-D-Ala-D-Ala)-diphospho-undecaprenol. UDPMurNAc(oyl-L-Ala-D-gamma-Glu-L-Lys-D-Ala-D-Ala) + di-trans,poly-cis-Undecaprenyl phosphate <=> UMP + MurAc(oyl-L-Ala-D-gamma-Glu-L-Lys-D-Ala-D-Ala)-diphospho-undecaprenol (R05629, EC 2.7.8.13). Catalysed by phospho-N-acetylmuramoyl-pentapeptide-transferase: F7D14_12975.
* MurAc(oyl-L-Ala-D-gamma-Glu-L-Lys-D-Ala-D-Ala)-diphospho-undecaprenol <=> Undecaprenyl-diphospho-N-acetylmuramoyl-(N-acetylglucosamine)-L-alanyl-gamma-D-glutamyl-L-lysyl-D-alanyl-D-alanine. MurAc(oyl-L-Ala-D-gamma-Glu-L-Lys-D-Ala-D-Ala)-diphospho-undecaprenol + UDP-N-acetyl-alpha-D-glucosamine <=> Undecaprenyl-diphospho-N-acetylmuramoyl-(N-acetylglucosamine)-L-alanyl-gamma-D-glutamyl-L-lysyl-D-alanyl-D-alanine + UDP (R05662, EC 2.4.1.227). Catalysed by UDP-N-acetylglucosamine--N-acetylmuramyl-(pentapeptide) pyrophosphoryl-undecaprenol N-acetylglucosamine transferase: murG.
* XTP <=> Xanthosine 5'-phosphate. XTP + H2O <=> Xanthosine 5'-phosphate + Diphosphate (R02720, EC 3.6.1.66). Catalysed by XTP/dITP diphosphohydrolase: rdgB.
* 5-Hydroxyindoleacetaldehyde <=> Serotonin. Serotonin + H2O + Oxygen <=> 5-Hydroxyindoleacetaldehyde + Ammonia + Hydrogen peroxide (R02908, EC 1.4.3.4). Catalysed by monoamine oxidase: F7D14_07660.
* Pantetheine <=> Pantetheine 4'-phosphate. ATP + Pantetheine <=> ADP + Pantetheine 4'-phosphate (R02971, EC 2.7.1.33). Catalysed by type I pantothenate kinase: F7D14_01145.
* UDP-N-acetylmuramoyl-L-alanine <=> UDP-N-acetylmuramate. ATP + UDP-N-acetylmuramate + L-Alanine <=> ADP + Orthophosphate + UDP-N-acetylmuramoyl-L-alanine (R03193, EC 6.3.2.8). Catalysed by UDP-N-acetylmuramate--alanine ligase: F7D14_12995.
* 2',3'-Cyclic AMP <=> 3'-AMP. 2',3'-Cyclic AMP + H2O <=> 3'-AMP (R03537, EC 3.1.4.16). Catalysed by 2',3'-cyclic-nucleotide 2'-phosphodiesterase: F7D14_00960.
* 3'-AMP <=> Adenosine. 3'-AMP + H2O <=> Adenosine + Orthophosphate (R01562, EC 3.1.3.6). Catalysed by 5'/3'-nucleotidase: surE.
* 2',3'-Cyclic UMP <=> 3'-UMP. 2',3'-Cyclic UMP + H2O <=> 3'-UMP (R03538, EC 3.1.4.16). Catalysed by 2',3'-cyclic-nucleotide 2'-phosphodiesterase: F7D14_00960.
* 3'-UMP <=> Uridine. 3'-UMP + H2O <=> Uridine + Orthophosphate (R01877, EC 3.1.3.6). Catalysed by 5'/3'-nucleotidase: surE.
* Carbamate <=> Carbamoyl phosphate. ATP + Carbamate <=> ADP + Carbamoyl phosphate (R01395, EC 6.3.5.5). Catalysed by carbamoyl-phosphate synthase large subunit: carB; carbamoyl-phosphate synthase small subunit: carA.
* L-Selenocysteine <=> L-Alanine + Hydrogen selenide. L-Selenocysteine + Reduced acceptor <=> Hydrogen selenide + L-Alanine + Acceptor (R03599, EC 4.4.1.16). Catalysed by cysteine desulfurase / selenocysteine lyase: sufS (F7D14_09990), F7D14_15320.
* Aminoacetone <=> Methylglyoxal. Aminoacetone + H2O + Oxygen <=> Methylglyoxal + Ammonia + Hydrogen peroxide (R02529, EC 1.4.3.4). Catalysed by monoamine oxidase: F7D14_07660.
* Phylloquinone <=> Phylloquinol. Phylloquinone + NADH + H+ <=> Phylloquinol + NAD+ (R03816, EC 1.6.5.2). Catalysed by NAD(P)H dehydrogenase (quinone): F7D14_08380.
* Glutaminyl-tRNA <=> L-Glutamyl-tRNA(Gln). Glutaminyl-tRNA + L-Glutamate + Orthophosphate + ADP <=> L-Glutamyl-tRNA(Gln) + L-Glutamine + ATP + H2O (R03905, EC 6.3.5.7). Catalysed by aspartyl-tRNA(Asn)/glutamyl-tRNA(Gln) amidotransferase subunit A: gatA (F7D14_16585); aspartyl-tRNA(Asn)/glutamyl-tRNA(Gln) amidotransferase subunit B: gatB (F7D14_16570); aspartyl-tRNA(Asn)/glutamyl-tRNA(Gln) amidotransferase subunit C: gatC (F7D14_16590).
* 2',3'-Cyclic CMP <=> 3'-CMP. 2',3'-Cyclic CMP + H2O <=> 3'-CMP (R03929, EC 3.1.4.16). Catalysed by 2',3'-cyclic-nucleotide 2'-phosphodiesterase: F7D14_00960.
* 3'-CMP <=> Cytidine. 3'-CMP + H2O <=> Cytidine + Orthophosphate (R02370, EC 3.1.3.6). Catalysed by 5'/3'-nucleotidase: surE.
* 3-Hydroxyisovaleryl-CoA <=> 3-Methylcrotonyl-CoA. 3-Hydroxyisovaleryl-CoA <=> 3-Methylcrotonyl-CoA + H2O (R04137, EC 4.2.1.17). Catalysed by enoyl-CoA hydratase: F7D14_00015; 3-hydroxyacyl-CoA dehydrogenase / enoyl-CoA hydratase / 3-hydroxybutyryl-CoA epimerase: F7D14_10560.
* (2S,3S)-3-Hydroxy-2-methylbutanoyl-CoA <=> 2-Methylacetoacetyl-CoA. (2S,3S)-3-Hydroxy-2-methylbutanoyl-CoA + NAD+ <=> 2-Methylacetoacetyl-CoA + NADH + H+ (R04203, EC 1.1.1.35). Catalysed by 3-hydroxyacyl-CoA dehydrogenase / enoyl-CoA hydratase / 3-hydroxybutyryl-CoA epimerase: F7D14_10560.
* (2S,3S)-3-Hydroxy-2-methylbutanoyl-CoA <=> 2-Methylbut-2-enoyl-CoA. (2S,3S)-3-Hydroxy-2-methylbutanoyl-CoA <=> 2-Methylbut-2-enoyl-CoA + H2O (R04204, EC 4.2.1.17). Catalysed by enoyl-CoA hydratase: F7D14_00015; 3-hydroxyacyl-CoA dehydrogenase / enoyl-CoA hydratase / 3-hydroxybutyryl-CoA epimerase: F7D14_10560.
* 2-Methylbut-2-enoyl-CoA <=> (S)-2-Methylbutanoyl-CoA. (S)-2-Methylbutanoyl-CoA + Acceptor <=> 2-Methylbut-2-enoyl-CoA + Reduced acceptor (R03172, EC 1.3.8.7). Catalysed by acyl-CoA dehydrogenase: F7D14_14095.
* 5-Hydroxykynurenamine <=> 4,6-Dihydroxyquinoline. 5-Hydroxykynurenamine + H2O + Oxygen <=> 4,6-Dihydroxyquinoline + Ammonia + Hydrogen peroxide + H2O (R04908, EC 1.4.3.4). Catalysed by monoamine oxidase: F7D14_07660.
* 5-Hydroxykynurenamine <=> 5-Hydroxykynurenine. 5-Hydroxykynurenamine + CO2 <=> 5-Hydroxykynurenine (R04909, EC 4.1.1.28). Catalysed by aromatic-L-amino-acid/L-tryptophan decarboxylase: F7D14_05135.
* L-Selenocystathionine <=> Selenohomocysteine. L-Selenocystathionine + H2O <=> Selenohomocysteine + Ammonia + Pyruvate (R04941, EC 4.4.1.13). Catalysed by cysteine-S-conjugate beta-lyase: metC.
* Selenohomocysteine <=> L-Selenomethionine. Selenohomocysteine + 5-Methyltetrahydropteroyltri-L-glutamate <=> L-Selenomethionine + Tetrahydropteroyltri-L-glutamate (R09365, EC 2.1.1.13). Catalysed by 5-methyltetrahydrofolate--homocysteine methyltransferase: metH.
* L-Selenomethionine <=> Selenomethionyl-tRNA(Met). ATP + L-Selenomethionine + tRNA(Met) <=> AMP + Diphosphate + Selenomethionyl-tRNA(Met) (R04773, EC 6.1.1.10). Catalysed by methionyl-tRNA synthetase: F7D14_15535.
* 2',3'-Cyclic GMP <=> Guanosine 3'-phosphate. 2',3'-Cyclic GMP + H2O <=> Guanosine 3'-phosphate (R05135, EC 3.1.4.16). Catalysed by 2',3'-cyclic-nucleotide 2'-phosphodiesterase: F7D14_00960.
* Guanosine 3'-phosphate <=> Guanosine. Guanosine 3'-phosphate + H2O <=> Guanosine + Orthophosphate (R02148, EC 3.1.3.6). Catalysed by 5'/3'-nucleotidase: surE.
* trans-3-Chloroallyl aldehyde <=> trans-3-Chloro-2-propene-1-ol. trans-3-Chloro-2-propene-1-ol + NAD+ <=> trans-3-Chloroallyl aldehyde + NADH + H+ (R05233, EC 1.1.1.1). Catalysed by alcohol dehydrogenase, propanol-preferring: F7D14_02650.
* cis-3-Chloroallyl aldehyde <=> cis-3-Chloro-2-propene-1-ol. cis-3-Chloro-2-propene-1-ol + NAD+ <=> cis-3-Chloroallyl aldehyde + NADH + H+ (R05234, EC 1.1.1.1). Catalysed by alcohol dehydrogenase, propanol-preferring: F7D14_02650.
* Chloroacetaldehyde <=> 2-Chloroethanol. 2-Chloroethanol + 2 Ferricytochrome cL <=> Chloroacetaldehyde + 2 Ferrocytochrome cL + 2 H+ (R09128, EC 1.1.2.7). Catalysed by methanol dehydrogenase (cytochrome c) subunit 1: F7D14_04035; methanol dehydrogenase (cytochrome c) subunit 2: F7D14_04020.
* Chloroacetic acid <=> Glycolate. Chloroacetic acid + H2O <=> Glycolate + Hydrochloric acid (R05287, EC 3.8.1.3). Catalysed by haloacetate dehalogenase: F7D14_06610.
* cis-2-Chloro-4-carboxymethylenebut-2-en-1,4-olide <=> 2-Chloromaleylacetate. cis-2-Chloro-4-carboxymethylenebut-2-en-1,4-olide + H2O <=> 2-Chloromaleylacetate (R05511, EC 3.1.1.45). Catalysed by carboxymethylenebutenolidase: F7D14_10085, F7D14_11910.
* Cobalt-precorrin 3 <=> Cobalt-precorrin 4. Cobalt-precorrin 3 + S-Adenosyl-L-methionine <=> Cobalt-precorrin 4 + S-Adenosyl-L-homocysteine (R05809, EC 2.1.1.131). Catalysed by precorrin-3B C17-methyltransferase / cobalt-factor III methyltransferase: cobJ.
* 4-Fluoromuconolactone <=> 2-Maleylacetate. 4-Fluoromuconolactone + H2O <=> 2-Maleylacetate + Hydrofluoric acid (R08121, EC 3.1.1.45). Catalysed by carboxymethylenebutenolidase: F7D14_10085, F7D14_11910.
* Ethanol <=> Acetaldehyde. Ethanol + 2 Ferricytochrome cL <=> Acetaldehyde + 2 Ferrocytochrome cL + 2 H+ (R09127, EC 1.1.2.7). Catalysed by methanol dehydrogenase (cytochrome c) subunit 1: F7D14_04035; methanol dehydrogenase (cytochrome c) subunit 2: F7D14_04020.
* (S)-2-Aminobutanoate <=> 2-Oxobutanoate. (S)-2-Aminobutanoate + 2-Oxoglutarate <=> 2-Oxobutanoate + L-Glutamate (R10991, EC 2.6.1.42). Catalysed by branched-chain amino acid aminotransferase: F7D14_08130, F7D14_14110, F7D14_15825.
* (S)-2-Aminobutanoate <=> gamma-L-Glutamyl-L-2-aminobutyrate. ATP + L-Glutamate + (S)-2-Aminobutanoate <=> ADP + Orthophosphate + gamma-L-Glutamyl-L-2-aminobutyrate (R10993, EC 6.3.2.2). Catalysed by glutamate---cysteine ligase: F7D14_12460.
* gamma-L-Glutamyl-L-2-aminobutyrate <=> Ophthalmate. ATP + gamma-L-Glutamyl-L-2-aminobutyrate + Glycine <=> ADP + Orthophosphate + Ophthalmate (R10994, EC 6.3.2.3). Catalysed by glutathione synthase: gshB.
* Acyl-[acyl-carrier protein] <=> Acyl phosphate. Acyl-[acyl-carrier protein] + Orthophosphate <=> Acyl phosphate + Acyl-carrier protein (R12240, EC 2.3.1.274). Catalysed by phosphate acyltransferase: plsX (F7D14_17605).
* Acyl-[acyl-carrier protein] + Malonyl-[acyl-carrier protein] <=> 3-Oxoacyl-[acyl-carrier protein] + CO2 + Acyl-carrier protein (R02768, EC 2.3.1.179, 2.3.1.41). Catalysed by 3-oxoacyl-[acyl-carrier-protein] synthase I: fabB; 3-oxoacyl-[acyl-carrier-protein] synthase II: fabF.

Other genes on the map
* ccoN (F7D14_12290): cytochrome-c oxidase, cbb3-type subunit I [K00404; EC 7.1.1.9]
* ccoO (F7D14_12295): cytochrome c oxidase cbb3-type subunit II [K00405]
* ccoP (F7D14_12305): cytochrome c oxidase cbb3-type subunit III [K00406]
* petA (F7D14_14745): ubiquinol-cytochrome c reductase iron-sulfur subunit [K00411; EC 7.1.1.8]
* F7D14_02110: F0F1 ATP synthase subunit A [K02108]
* F7D14_02095: ATP F0F1 synthase subunit B [K02109]
* F7D14_02105: F0F1 ATP synthase subunit C [K02110]
* F7D14_07700: F0F1 ATP synthase subunit alpha [K02111; EC 7.1.2.2, 7.2.2.1]
* atpD (F7D14_07710): F0F1 ATP synthase subunit beta [K02112; EC 7.1.2.2, 7.2.2.1]
* F7D14_02060: cytochrome c oxidase assembly protein [K02258]
* ctaD (F7D14_02075): cytochrome c oxidase subunit I [K02274; EC 7.1.1.9]
* F7D14_02215: cytochrome c oxidase subunit I [K02274; EC 7.1.1.9]
* F7D14_04365: cytochrome c oxidase subunit I [K02274; EC 7.1.1.9]
* coxB (F7D14_02080): cytochrome c oxidase subunit II [K02275; EC 7.1.1.9]
* F7D14_02210: cytochrome c oxidase subunit II [K02275; EC 7.1.1.9]
* coxB (F7D14_04360): cytochrome c oxidase subunit II [K02275; EC 7.1.1.9]
* F7D14_02055: cytochrome c oxidase subunit 3 [K02276; EC 7.1.1.9]
* F7D14_02220: cytochrome c oxidase subunit III [K02276; EC 7.1.1.9]
* F7D14_02225: bb3-type cytochrome oxidase subunit IV [K02276; EC 7.1.1.9]
* F7D14_04370: cytochrome c oxidase subunit 3 [K02276; EC 7.1.1.9]
* F7D14_02230: cytochrome C oxidase subunit IV [K02277; EC 7.1.1.9]
* F7D14_04375: hypothetical protein [K02277; EC 7.1.1.9]
* F7D14_12960: penicillin-binding protein 2 [K03587; EC 3.4.16.4]
* F7D14_02740: penicillin-binding protein 1A [K05366; EC 2.4.99.28, 3.4.16.4]
* F7D14_03805: PBP1A family penicillin-binding protein [K05366; EC 2.4.99.28, 3.4.16.4]
* F7D14_10680: PBP1A family penicillin-binding protein [K05366; EC 2.4.99.28, 3.4.16.4]
* F7D14_12270: glycosyl transferase [K05367; EC 2.4.99.28]
* F7D14_16245: D-alanyl-D-alanine carboxypeptidase [K07258; EC 3.4.16.4]
* F7D14_15485: cytochrome c family protein [K08738]
* moxJ (F7D14_04030): mxaJ protein [K16254]
* moxG (F7D14_04025): cytochrome c-L [K16255]

This pathway is Metabolic pathways - Methylocystis parvus.
KEGG pathway mpar01100

Modules complete in this genome
* Valine/isoleucine biosynthesis, pyruvate => valine / 2-oxobutanoate => isoleucine (M00019)
* Serine biosynthesis, glycerate-3P => serine (M00020)
* Cysteine biosynthesis, serine => cysteine (M00021)
* Shikimate pathway, phosphoenolpyruvate + erythrose-4P => chorismate (M00022)
* Tryptophan biosynthesis, chorismate => tryptophan (M00023)
* Histidine biosynthesis, PRPP => histidine (M00026)
* Ornithine biosynthesis, glutamate => ornithine (M00028)
* Formaldehyde assimilation, serine pathway (M00346)
* De novo purine biosynthesis, PRPP + glutamine => IMP (M00048)
* Adenine ribonucleotide biosynthesis, IMP => ADP,ATP (M00049)
* Guanine ribonucleotide biosynthesis, IMP => GDP,GTP (M00050)
* Pyrimidine ribonucleotide biosynthesis, UMP => UDP/UTP,CDP/CTP (M00052)
* Cytochrome c oxidase, cbb3-type (M00156)
* Polyamine biosynthesis, arginine => ornithine => putrescine (M00134)
* Leucine degradation, leucine => acetoacetate + acetyl-CoA (M00036)
* beta-Oxidation, acyl-CoA synthesis (M00086)
* C1-unit interconversion, prokaryotes (M00140)
* NADH:quinone oxidoreductase, prokaryotes (M00144)
* Succinate dehydrogenase, prokaryotes (M00149)
* Citrate cycle, first carbon oxidation, oxaloacetate => 2-oxoglutarate (M00010)
* Citrate cycle, second carbon oxidation, 2-oxoglutarate => oxaloacetate (M00011)
* Glycolysis, core module involving three-carbon compounds (M00002)
* Gluconeogenesis, oxaloacetate => fructose-6P (M00003)
* PRPP biosynthesis, ribose-5P => PRPP (M00005)
* NAD biosynthesis, aspartate => quinolinate => NAD (M00115)
* Glutathione biosynthesis, glutamate => glutathione (M00118)
* Citrate cycle (TCA cycle, Krebs cycle) (M00009)
* Proline biosynthesis, glutamate => proline (M00015)
* Lysine biosynthesis, succinyl-DAP pathway, aspartate => lysine (M00016)
* Threonine biosynthesis, aspartate => homoserine => threonine (M00018)
* Coenzyme A biosynthesis, pantothenate => CoA (M00120)
* Biotin biosynthesis, pimeloyl-ACP/CoA => biotin (M00123)
* Propanoyl-CoA metabolism, propanoyl-CoA => succinyl-CoA (M00741)
* Assimilatory sulfate reduction, sulfate => H2S (M00176)
* Cytochrome bc1 complex respiratory unit (M00151)
* Cytochrome c oxidase, prokaryotes (M00155)
* Glycine cleavage system (M00621)
* Assimilatory nitrate reduction, nitrate => ammonia (M00531)
* UDP-Gal biosynthesis, Gal => UDP-Gal (M00554)
* F-type ATPase, prokaryotes and chloroplasts (M00157)
* Phosphate acetyltransferase-acetate kinase pathway, acetyl-CoA => acetate (M00579)
* Leucine biosynthesis, 2-oxoisovalerate => 2-oxoisocaproate (M00432)
* Methane oxidation, methanotroph, methane => formaldehyde (M00174)
* Fatty acid biosynthesis, initiation (M00082)
* Fatty acid biosynthesis, elongation (M00083)
* CAM (Crassulacean acid metabolism), dark (M00168)
* Pyruvate oxidation, pyruvate => acetyl-CoA (M00307)
* Phosphatidylcholine (PC) biosynthesis, PE => PC (M00091)
* Phosphatidylethanolamine (PE) biosynthesis, PA => PS => PE (M00093)
* CAM (Crassulacean acid metabolism), light (M00169)
* Nitrogen fixation, nitrogen => ammonia (M00175)
* Arginine biosynthesis, ornithine => arginine (M00844)
* dTDP-L-Rha biosynthesis, Glc-1P => dTDP-L-Rha (M00793)
* Glycogen biosynthesis, glucose-1P => glycogen/starch (M00854)
* Lipoic acid biosynthesis, plants and bacteria, octanoyl-ACP => dihydrolipoyl-E2/H (M00881)
* Molybdenum cofactor biosynthesis, GTP => molybdenum cofactor (M00880)
* Proline degradation, proline => glutamate (M00970)
* UDP-GlcNAc biosynthesis, prokaryotes, Fru-6P => UDP-GlcNAc (M00909)
* UDP-MurNAc biosynthesis, Fru-6P => UDP-MurNAc (M00995)
* PreQ1 biosynthesis, GTP => 7-Aminomethyl-7-deazaguanine (M00988)
* UDP-GlcA/GalA biosynthesis, UDP-Glc => UDP-GlcA => UDP-GalA (M00999)
* Ornithine-ammonia cycle (M00978)
* GDP-D-Rha4N biosynthesis, Fru-6P => GDP-D-Rha4N (M01006)
* UDP-Galf biosynthesis, UDP-Glc => UDP-Galf (M01004)
* GDP-Man biosynthesis, Fru-6P => GDP-Man (M01000)
* GDP-D-Rha biosynthesis, GDP-Man => GDP-D-Rha (M01018)

Related pathways
* Glycolysis / Gluconeogenesis; Citrate cycle (TCA cycle); Pentose phosphate pathway; Pentose and glucuronate interconversions; Fructose and mannose metabolism; Galactose metabolism; Ascorbate and aldarate metabolism; Fatty acid biosynthesis; Fatty acid degradation; Ubiquinone and other terpenoid-quinone biosynthesis; Oxidative phosphorylation; Arginine biosynthesis; Purine metabolism; Pyrimidine metabolism; Alanine, aspartate and glutamate metabolism; Glycine, serine and threonine metabolism; Monobactam biosynthesis; Cysteine and methionine metabolism; Valine, leucine and isoleucine degradation; Valine, leucine and isoleucine biosynthesis; Lysine biosynthesis; Lysine degradation; Arginine and proline metabolism; Carbapenem biosynthesis; Histidine metabolism; Tyrosine metabolism; Phenylalanine metabolism; Chlorocyclohexane and chlorobenzene degradation; Benzoate degradation; Fluorobenzoate degradation; Tryptophan metabolism; Phenylalanine, tyrosine and tryptophan biosynthesis; Novobiocin biosynthesis; Phenazine biosynthesis; beta-Alanine metabolism; Taurine and hypotaurine metabolism; Selenocompound metabolism; Cyanoamino acid metabolism; D-Amino acid metabolism; Glutathione metabolism; Starch and sucrose metabolism; Amino sugar and nucleotide sugar metabolism; Streptomycin biosynthesis; Polyketide sugar unit biosynthesis; Acarbose and validamycin biosynthesis; Lipopolysaccharide biosynthesis; O-Antigen nucleotide sugar biosynthesis; Exopolysaccharide biosynthesis; Peptidoglycan biosynthesis; Teichoic acid biosynthesis; Glycerolipid metabolism; Inositol phosphate metabolism; Glycerophospholipid metabolism; Sphingolipid metabolism; Pyruvate metabolism; Toluene degradation; Chloroalkane and chloroalkene degradation; Naphthalene degradation; Aminobenzoate degradation; Glyoxylate and dicarboxylate metabolism; Propanoate metabolism; Styrene degradation; Butanoate metabolism; C5-Branched dibasic acid metabolism; One carbon pool by folate; Methane metabolism; Carbon fixation by Calvin cycle; Other carbon fixation pathways; Thiamine metabolism; Riboflavin metabolism; Vitamin B6 metabolism; Nicotinate and nicotinamide metabolism; Pantothenate and CoA biosynthesis; Biotin metabolism; Lipoic acid metabolism; Folate biosynthesis; Porphyrin metabolism; Terpenoid backbone biosynthesis; Limonene degradation; Carotenoid biosynthesis; Pinene, camphor and geraniol degradation; Sesquiterpenoid and triterpenoid biosynthesis; Nitrogen metabolism; Sulfur metabolism; Caprolactam degradation; Biosynthesis of various plant secondary metabolites; Biosynthesis of unsaturated fatty acids; Biosynthesis of vancomycin group antibiotics
